One subsystem of Pseudomonas_aeruginosa_W45909_SEED_model (liaochen1988/Source_code_for_Pseudomonas_Metabolomics_Paper), a genome-scale metabolic model of Pseudomonas aeruginosa: 32 reactions and 57 genes.
The model file names no subsystems; reactions are grouped by the subsystem or pathway that their identifiers have in BiGG, VMH, KEGG or MetaCyc, so a group may be only a fragment of its pathway.

reaction | equation | compartment | EC | gene rule | PMID
ATP:L-aspartate 4-phosphotransferase | ATP + L-Aspartate <=> ADP + 4-Phospho-L-aspartate | cytosol_0 | 2.7.2.4 | fig|287.6636.peg.4668 | -
L-Aspartate-4-semialdehyde:NADP+ oxidoreductase (phosphorylating) | NADPH + H+ + 4-Phospho-L-aspartate => NADP + Phosphate + L-Aspartate4-semialdehyde | cytosol_0 | 1.2.1.11 | fig|287.6636.peg.1976 or fig|287.6636.peg.1976 | -
L-Homoserine:NAD+ oxidoreductase | NAD + L-Homoserine <=> NADH + H+ + L-Aspartate4-semialdehyde | cytosol_0 | 1.1.1.3 | fig|287.6636.peg.1300 or fig|287.6636.peg.1300 | -
L-Homoserine:NADP+ oxidoreductase | NADP + L-Homoserine <=> NADPH + H+ + L-Aspartate4-semialdehyde | cytosol_0 | 1.1.1.3 | fig|287.6636.peg.1300 or fig|287.6636.peg.1300 | -
ATP:(R)-glycerate 3-phosphotransferase | ATP + Glycerate <=> ADP + H+ + 3-Phosphoglycerate | cytosol_0 | 2.7.1.31 | fig|287.6636.peg.3878 or fig|287.6636.peg.4340 or fig|287.6636.peg.6387 | -
3-Phospho-D-glycerate:NAD+ 2-oxidoreductase | NAD + 3-Phosphoglycerate <=> NADH + H+ + 3-Phosphonooxypyruvate | cytosol_0 | 1.1.1.95 | fig|287.6636.peg.336 or fig|287.6636.peg.4070 | -
3-Phosphoserine:2-oxoglutarate aminotransferase | 2-Oxoglutarate + phosphoserine <=> L-Glutamate + 3-Phosphonooxypyruvate | cytosol_0 | 2.6.1.52 | fig|287.6636.peg.1932 | -
D-Glycerate:NADP+ 2-oxidoreductase | NADP + Glycerate <=> NADPH + H+ + Hydroxypyruvate | cytosol_0 | 1.1.1.79, 1.1.1.81 | fig|287.6636.peg.1112 or fig|287.6636.peg.1112 | -
D Glycerate NAD 2 oxidoreductase | NAD + Glycerate <=> NADH + H+ + Hydroxypyruvate | cytosol_0 | 1.1.1.26, 1.1.1.29, 1.1.1.81 | fig|287.6636.peg.1112 or fig|287.6636.peg.1112 or fig|287.6636.peg.5395 or fig|287.6636.peg.1112 | -
ATP:L-homoserine O-phosphotransferase | ATP + L-Homoserine <=> ADP + H+ + O-Phospho-L-homoserine | cytosol_0 | 2.7.1.39 | fig|287.6636.peg.6366 or fig|287.6636.peg.3605 | -
O phospho L homoserine phosphate lyase adding waterL threonine forming | H2O + O-Phospho-L-homoserine => Phosphate + L-Threonine | cytosol_0 | 4.2.3.1, 4.2.99.2 | fig|287.6636.peg.1301 | -
L threonine ammonia lyase 2 oxobutanoate forming | L-Threonine => NH3 + 2-Oxobutyrate | cytosol_0 | 4.3.1.19 | fig|287.6636.peg.351 or fig|287.6636.peg.4039 | -
L threonine acetaldehyde lyase glycine forming | L-Threonine <=> Glycine + Acetaldehyde | cytosol_0 | 4.1.2.5 | fig|287.6636.peg.6279 or fig|287.6636.peg.4670 | -
5,10-Methylenetetrahydrofolate:glycine hydroxymethyltransferase | H2O + Glycine + 5-10-Methylenetetrahydrofolate <=> L-Serine + Tetrahydrofolate | cytosol_0 | 2.1.2.1 | (fig|287.6636.peg.5367 or fig|287.6636.peg.2831 or fig|287.6636.peg.6281) or fig|287.6636.peg.1548 | -
L-serine ammonia-lyase | L-Serine => NH3 + Pyruvate | cytosol_0 | 4.2.1.13, 4.3.1.17, 4.3.1.19 | (fig|287.6636.peg.2832 or fig|287.6636.peg.6244) and (fig|287.6636.peg.2832 or fig|287.6636.peg.6244) | -
L serine hydro lyase adding hydrogen sulfide L cysteine forming | L-Serine + H+ + H2S <=> H2O + L-Cysteine | cytosol_0 | 4.2.1.22 | fig|287.6636.peg.424 | -
L serine hydro lyase adding 1 C indol 3 ylglycerol 3 phosphate L tryptophan and glyceraldehyde 3 phosphate forming | L-Serine + Indoleglycerol phosphate => H2O + L-Tryptophan + Glyceraldehyde3-phosphate | cytosol_0 | 4.2.1.20 | (fig|287.6636.peg.37 and fig|287.6636.peg.36) or fig|287.6636.peg.6101 | -
S aminomethyldihydrolipoylprotein 6S tetrahydrofolate aminomethyltransferase ammonia forming | Tetrahydrofolate + S-Aminomethyldihydrolipoylprotein => NH3 + 5-10-Methylenetetrahydrofolate + Dihydrolipolprotein | cytosol_0 | 2.1.2.10 | ((fig|287.6636.peg.2833 or fig|287.6636.peg.6071) and (fig|287.6636.peg.6070 or fig|287.6636.peg.2829)) or fig|287.6636.peg.4627 | -
dihydrolipoylprotein:NAD+ oxidoreductase | NAD + Dihydrolipolprotein <=> NADH + H+ + Lipoylprotein | cytosol_0 | 1.8.1.4 | fig|287.6636.peg.5610 or ((fig|287.6636.peg.2830 or fig|287.6636.peg.6069) and (fig|287.6636.peg.6070 or fig|287.6636.peg.2829)) or unknown genes and (fig|287.6636.peg.6070 or fig|287.6636.peg.2829)) | -
glycine lipoylprotein oxidoreductase decarboxylating and acceptor aminomethylating | Glycine + H+ + Lipoylprotein => CO2 + S-Aminomethyldihydrolipoylprotein | cytosol_0 | 1.4.4.2 | fig|287.6636.peg.2830 or fig|287.6636.peg.6069 | -
glycine oxygen oxidoreductase deaminating | H2O + O2 + Glycine => NH3 + H2O2 + Glyoxalate | cytosol_0 | 1.4.3.19, 1.4.3.2, 1.4.3.3 | fig|287.6636.peg.5310 | -
L-Arginine:glycine amidinotransferase | Glycine + L-Arginine <=> Ornithine + Glycocyamine | cytosol_0 | 2.1.4.1 | fig|287.6636.peg.2322 | -
Succinyl-CoA:glycine C-succinyl-transferase(decarboxylating) | H+ + Glycine + Succinyl-CoA => CoA + 5-Aminolevulinate + CO2 | cytosol_0 | 2.3.1.37 | unknown gene | -
O phospho L serine phosphohydrolase | H2O + phosphoserine => Phosphate + L-Serine | cytosol_0 | 3.1.3.3 | fig|287.6636.peg.6154 or fig|287.6636.peg.6418 or fig|287.6636.peg.3605 or fig|287.6636.peg.1842 or fig|287.6636.peg.5747 or fig|287.6636.peg.4235 or fig|287.6636.peg.356 | -
rxn12191 | NADP + Choline <=> NADPH + H+ + Betaine aldehyde | cytosol_0 | 1.1.1.-, 1.1.1.1 | fig|287.6636.peg.6294 or fig|287.6636.peg.3009 or fig|287.6636.peg.3213 or fig|287.6636.peg.4231 or fig|287.6636.peg.3341 or fig|287.6636.peg.6042 | -
p-cumic alcohol:NAD+ oxidoreductase | H2O + NAD + Betaine aldehyde => NADH + 2 H+ + BET | cytosol_0 | 1.2.1.8 | fig|287.6636.peg.6237 | -
p-Cumic alcohol:NADP+ oxidoreductase | H2O + NADP + Betaine aldehyde => NADPH + 2 H+ + BET | cytosol_0 | 1.2.1.8 | fig|287.6636.peg.6237 | -
choline dehydrogenase | NAD + Choline <=> NADH + H+ + Betaine aldehyde | cytosol_0 | 1.1.1.1 | fig|287.6636.peg.6236 or (fig|287.6636.peg.3009 or fig|287.6636.peg.6294 or fig|287.6636.peg.4231 or fig|287.6636.peg.3213 or fig|287.6636.peg.3341 or fig|287.6636.peg.6042) | -
L cystathionine cysteine lyase deaminating 2 oxobutanoate forming | H2O + Cystathionine => NH3 + L-Cysteine + 2-Oxobutyrate | cytosol_0 | 4.4.1.1 | fig|287.6636.peg.425 | -
D-serine ammonia-lyase | D-Serine => NH3 + Pyruvate | cytosol_0 | 4.3.1.18 | fig|287.6636.peg.1729 | -
Creatine amidinohydrolase | H2O + Creatine <=> Urea + Sarcosine | cytosol_0 | 3.5.3.3 | fig|287.6636.peg.3958 | -
Sarcosine:oxygen oxidoreductase (demethylating) | H2O + O2 + Sarcosine => H2O2 + Glycine + Formaldehyde | cytosol_0 | 1.5.3.1 | fig|287.6636.peg.6282 and fig|287.6636.peg.6284 | -

Genes: fig|287.6636.peg.6237, fig|287.6636.peg.2832, fig|287.6636.peg.6244, fig|287.6636.peg.5610, fig|287.6636.peg.2830, fig|287.6636.peg.6069, fig|287.6636.peg.6070, fig|287.6636.peg.2829, fig|287.6636.peg.4668, fig|287.6636.peg.3878, fig|287.6636.peg.4340, fig|287.6636.peg.6387, fig|287.6636.peg.5367, fig|287.6636.peg.2831, fig|287.6636.peg.6281, fig|287.6636.peg.1548, fig|287.6636.peg.5310, fig|287.6636.peg.6282, fig|287.6636.peg.6284, fig|287.6636.peg.1300, fig|287.6636.peg.1976, fig|287.6636.peg.351, fig|287.6636.peg.4039, fig|287.6636.peg.1112, fig|287.6636.peg.6366, fig|287.6636.peg.3605, fig|287.6636.peg.2322, fig|287.6636.peg.6154, fig|287.6636.peg.6418, fig|287.6636.peg.1842, fig|287.6636.peg.5747, fig|287.6636.peg.4235, fig|287.6636.peg.356, fig|287.6636.peg.6294, fig|287.6636.peg.3009, fig|287.6636.peg.3213, fig|287.6636.peg.4231, fig|287.6636.peg.3341, fig|287.6636.peg.6042, fig|287.6636.peg.1301, fig|287.6636.peg.424, fig|287.6636.peg.336, fig|287.6636.peg.4070, fig|287.6636.peg.2833, fig|287.6636.peg.6071, fig|287.6636.peg.4627, fig|287.6636.peg.425, fig|287.6636.peg.1729, fig|287.6636.peg.6279, fig|287.6636.peg.4670, fig|287.6636.peg.3958, fig|287.6636.peg.5395, fig|287.6636.peg.6236, fig|287.6636.peg.37, fig|287.6636.peg.36, fig|287.6636.peg.6101, fig|287.6636.peg.1932

Subsystem: Glycine, serine and threonine metabolism